Cardiolipin Biosynthesis CL(18:4(6Z,9Z,12Z,15Z)/18:1(9Z)/14:0/18:0) (SMP0219633)

Organism: Homo sapiens
Category: Metabolite Pathway / Metabolic

Summary:
Cardiolipin (CL) is an important component of the inner mitochondrial membrane where it constitutes about 20% of the total lipid composition. It is essential for the optimal function of numerous enzymes that are involved in mitochondrial energy metabolism (Wikipedia). Cardiolipin biosynthesis occurs mainly in the mitochondria, but there also exists an alternative synthesis route for CDP-diacylglycerol that takes place in the endoplasmic reticulum. This second route may supplement this pathway. All membrane-localized enzymes are coloured dark green in the image. First, dihydroxyacetone phosphate (or glycerone phosphate) from glycolysis is used by the cytosolic enzyme glycerol-3-phosphate dehydrogenase [NAD(+)] to synthesize sn-glycerol 3-phosphate. Second, the mitochondrial outer membrane enzyme glycerol-3-phosphate acyltransferase esterifies an acyl-group to the sn-1 position of sn-glycerol 3-phosphate to form 1-acyl-sn-glycerol 3-phosphate (lysophosphatidic acid or LPA). Third, the enzyme 1-acyl-sn-glycerol-3-phosphate acyltransferase converts LPA into phosphatidic acid (PA or 1,2-diacyl-sn-glycerol 3-phosphate) by esterifying an acyl-group to the sn-2 position of the glycerol backbone. PA is then transferred to the inner mitochondrial membrane to continue cardiolipin synthesis. Fourth, magnesium-dependent phosphatidate cytidylyltransferase catalyzes the conversion of PA into CDP-diacylglycerol. Fifth, CDP-diacylglycerol--glycerol-3-phosphate 3-phosphatidyltransferase synthesizes phosphatidylglycerophosphate (PGP). Sixth, phosphatidylglycerophosphatase and protein-tyrosine phosphatase dephosphorylates PGP to form phosphatidylglycerol (PG). Last, cardiolipin synthase catalyzes the synthesis of cardiolipin by transferring a phosphatidyl group from a second CDP-diacylglycerol to PG. It requires a divalent metal cation cofactor.

Reactions among these elements:
1. Dihydroxyacetone phosphate + NADH => Glycerol 3-phosphate + NAD; enzyme: Glycerol-3-phosphate dehydrogenase [NAD(+)], cytoplasmic (GPD1)
2. Stearidonoyl-CoA + Glycerol 3-phosphate => Coenzyme A + LysoPA(18:4(6Z,9Z,12Z,15Z)/0:0); enzyme: Glycerol-3-phosphate acyltransferase (GPAM)

Proteins:
Glycerol-3-phosphate dehydrogenase [NAD(+)], cytoplasmic (GPD1, P21695); 1-Acyl-sn-glycerol-3-phosphate acyltransferase epsilon (AGPAT5, Q9NUQ2); Phosphatidate cytidylyltransferase 2 (CDS2, O95674); CDP-diacylglycerol--glycerol-3-phosphate 3-phosphatidyltransferase, mitochondrial (PGS1, Q32NB8); Phosphatidylglycerophosphatase and protein-tyrosine phosphatase 1 (PTPMT1, Q8WUK0); Cardiolipin synthase (CRLS1, Q9UJA2); Glycerol-3-phosphate acyltransferase

Genes in the diagram:
GPAM

Metabolites:
CDP-DG(14:0/18:0); Coenzyme A; Cytidine monophosphate; Cytidine triphosphate; Dihydroxyacetone phosphate; Glycerol 3-phosphate; Hydrogen Ion; LysoPA(18:4(6Z,9Z,12Z,15Z)/0:0); NAD; NADH; Oleoyl-CoA; PA(18:4(6Z,9Z,12Z,15Z)/18:1(9Z)); PG(16:0/16:0); Phosphate; Pyrophosphate; Stearidonoyl-CoA; Water

References:
PMID 16678169, PMID 21173190, PMID 22409430, PMID 18238778, PMID 16460752, PMID 24549054, PMID 7772607, PMID 14702039, PMID 17974005